One subsystem of halo_metacycmodel_60 (Halo-GEM), a genome-scale metabolic model of an organism that the file does not name: 3 reactions and 7 genes.

1. 2-oxoglutaramate amidase;2-oxoglutaramate omega-amidase;2-ketoglutaramate amidase, EC 3.5.1.111
   2-oxoglutaramate + H2O -> 2-oxoglutarate + ammonium  (system)
   Genes: g0725 or g1045 or g3767
   Evidence: PMID 21288482

2. 4-aminobutyrate transaminase;gamma-aminobutyrate transaminase;4-aminobutyrate aminotransferase, EC 2.6.1.19
   2-oxoglutarate + 4-aminobutanoate <-> L-glutamate + succinate semialdehyde  (system)
   Genes: g1461 or g1605

3. NADP+-dependent succinate-semialdehyde dehydrogenase;succinate semialdehyde dehydrogenase;succinate-semialdehyde dehydrogenase (NADP+), EC 1.2.1.79
   NADP+ + succinate semialdehyde + H2O -> NADPH + 2 H+ + succinate  (system)
   Genes: g0506 or g1462

Subsystem: nicotine degradation I (pyridine pathway)